Reactions with no subsystem in an organism or community that the file does not name (part 2 of 3)
Subsystem of Model Exported from COBRA Toolbox (emilpaulitz/PCM), a genome-scale metabolic model of an organism or community that the file does not name. It holds 674 reactions and 457 genes.

- [PR0101] Isopentenyl_diphosphate + all-trans-Pentaprenyl diphosphate → Diphosphate, Pyrophosphate + all-trans-Hexaprenyl diphosphate in the chloroplast. PPTT, encoded by ATAre_2_4G43630. Imported from aragem model, gpr from Uniprot
- [PR0101] Isopentenyl_diphosphate + all-trans-Octaprenyl diphosphate → Diphosphate, Pyrophosphate + all-trans-Nonaprenyl diphosphate in the chloroplast. (E)-octaprenyl-diphosphate:isopentenyl-diphosphate octaprenyltranstransferase, encoded by ATAre_2_2G18600. Imported from aragem model, gpr from Uniprot
- [PR0101] Isopentenyl_diphosphate + all-trans-Octaprenyl diphosphate → Diphosphate, Pyrophosphate + all-trans-Nonaprenyl diphosphate in the chloroplast. (E)-octaprenyl-diphosphate:isopentenyl-diphosphate octaprenyltranstransferase, encoded by ATAre_2_3G23500. Imported from aragem model, gpr from Uniprot
- [PR0101] Isopentenyl_diphosphate + all-trans-Octaprenyl diphosphate → Diphosphate, Pyrophosphate + all-trans-Nonaprenyl diphosphate in the chloroplast. (E)-octaprenyl-diphosphate:isopentenyl-diphosphate octaprenyltranstransferase, encoded by ATAre_2_3G23530. Imported from aragem model, gpr from Uniprot
- [PR0101] Isopentenyl_diphosphate + all-trans-Octaprenyl diphosphate → Diphosphate, Pyrophosphate + all-trans-Nonaprenyl diphosphate in the chloroplast. (E)-octaprenyl-diphosphate:isopentenyl-diphosphate octaprenyltranstransferase, encoded by ATAre_2_3G23550. Imported from aragem model, gpr from Uniprot
- [PR0101] Isopentenyl_diphosphate + all-trans-Octaprenyl diphosphate → Diphosphate, Pyrophosphate + all-trans-Nonaprenyl diphosphate in the chloroplast. (E)-octaprenyl-diphosphate:isopentenyl-diphosphate octaprenyltranstransferase, encoded by ATAre_2_3G37960. Imported from aragem model, gpr from Uniprot
- [PR0101] Isopentenyl_diphosphate + all-trans-Octaprenyl diphosphate → Diphosphate, Pyrophosphate + all-trans-Nonaprenyl diphosphate in the chloroplast. (E)-octaprenyl-diphosphate:isopentenyl-diphosphate octaprenyltranstransferase, encoded by ATAre_2_4G43630. Imported from aragem model, gpr from Uniprot
- [PR0101] Isopentenyl_diphosphate + di-trans,poly-cis-Decaprenyl diphosphate → Diphosphate, Pyrophosphate + di-trans,poly-cis-Undecaprenyl diphosphate in the chloroplast. di-trans,poly-cis-decaprenyl-diphosphate:isopentenyl-diphosphate undecaprenylcistransferase, encoded by ATAre_2_2G18600. Imported from aragem model, gpr from Uniprot
- [PR0101] Isopentenyl_diphosphate + di-trans,poly-cis-Decaprenyl diphosphate → Diphosphate, Pyrophosphate + di-trans,poly-cis-Undecaprenyl diphosphate in the chloroplast. di-trans,poly-cis-decaprenyl-diphosphate:isopentenyl-diphosphate undecaprenylcistransferase, encoded by ATAre_2_3G23500. Imported from aragem model, gpr from Uniprot
- [PR0101] Isopentenyl_diphosphate + di-trans,poly-cis-Decaprenyl diphosphate → Diphosphate, Pyrophosphate + di-trans,poly-cis-Undecaprenyl diphosphate in the chloroplast. di-trans,poly-cis-decaprenyl-diphosphate:isopentenyl-diphosphate undecaprenylcistransferase, encoded by ATAre_2_3G23530. Imported from aragem model, gpr from Uniprot
- [PR0101] Isopentenyl_diphosphate + di-trans,poly-cis-Decaprenyl diphosphate → Diphosphate, Pyrophosphate + di-trans,poly-cis-Undecaprenyl diphosphate in the chloroplast. di-trans,poly-cis-decaprenyl-diphosphate:isopentenyl-diphosphate undecaprenylcistransferase, encoded by ATAre_2_3G23550. Imported from aragem model, gpr from Uniprot
- [PR0101] Isopentenyl_diphosphate + di-trans,poly-cis-Decaprenyl diphosphate → Diphosphate, Pyrophosphate + di-trans,poly-cis-Undecaprenyl diphosphate in the chloroplast. di-trans,poly-cis-decaprenyl-diphosphate:isopentenyl-diphosphate undecaprenylcistransferase, encoded by ATAre_2_3G37960. Imported from aragem model, gpr from Uniprot
- [PR0101] Isopentenyl_diphosphate + di-trans,poly-cis-Decaprenyl diphosphate → Diphosphate, Pyrophosphate + di-trans,poly-cis-Undecaprenyl diphosphate in the chloroplast. di-trans,poly-cis-decaprenyl-diphosphate:isopentenyl-diphosphate undecaprenylcistransferase, encoded by ATAre_2_4G43630. Imported from aragem model, gpr from Uniprot
- [PR0101] Isopentenyl_diphosphate + trans,trans,cis-Geranylgeranyl diphosphate → Diphosphate, Pyrophosphate + di-trans,poly-cis-Pentaprenyl diphosphate in the chloroplast. trans,trans,cis-geranylgeranyl-diphosphate:isopentenyl-diphosphate geranylgeranylcistransferase;, encoded by ATAre_2_2G18600. Imported from aragem model, gpr from Uniprot
- [PR0101] Isopentenyl_diphosphate + di-trans,poly-cis-Pentaprenyl diphosphate → Diphosphate, Pyrophosphate + di-trans,poly-cis-Hexaprenyl diphosphate in the chloroplast. ditrans,dicis-pentaprenyl-diphosphate:isopentenyl-diphosphate pentaprenylcistransferase, encoded by ATAre_2_2G18600. Imported from aragem model, gpr from Uniprot
- [PR0101] Isopentenyl_diphosphate + di-trans,poly-cis-Hexaprenyl diphosphate → Diphosphate, Pyrophosphate + di-trans,poly-cis-Heptaprenyl diphosphate in the chloroplast. ditrans,tricis-hexaprenyl-diphosphate:isopentenyl-diphosphate hexaprenylcistransferase, encoded by ATAre_2_2G18600. Imported from aragem model, gpr from Uniprot
- [PR0101] Isopentenyl_diphosphate + di-trans,poly-cis-Heptaprenyl diphosphate → Diphosphate, Pyrophosphate + di-trans,poly-cis-Octaprenyl diphosphate in the chloroplast. ditrans,tetracis-heptaprenyl-diphosphate:isopentenyl-diphosphate heptaprenylcistransferase, encoded by ATAre_2_2G18600. Imported from aragem model, gpr from Uniprot
- [PR0101] Isopentenyl_diphosphate + di-trans,poly-cis-Octaprenyl diphosphate → Diphosphate, Pyrophosphate + di-trans,poly-cis-Nonaprenyl diphosphate in the chloroplast. ditrans,pentacis-octaprenyl-diphosphate:isopentenyl-diphosphate octaprenylcistransferase, encoded by ATAre_2_2G18600. Imported from aragem model, gpr from Uniprot
- [PR0101] Isopentenyl_diphosphate + di-trans,poly-cis-Nonaprenyl diphosphate → Diphosphate, Pyrophosphate + di-trans,poly-cis-Decaprenyl diphosphate in the chloroplast. ditrans,hexacis-nonaprenyl-diphosphate:isopentenyl-diphosphate nonaprenylcistransferase, encoded by ATAre_2_2G18600. Imported from aragem model, gpr from Uniprot
- [PR0101] Isopentenyl_diphosphate + di-trans,poly-cis-Nonaprenyl diphosphate → Diphosphate, Pyrophosphate + di-trans,poly-cis-Decaprenyl diphosphate in the chloroplast. ditrans,hexacis-nonaprenyl-diphosphate:isopentenyl-diphosphate nonaprenylcistransferase, encoded by ATAre_2_3G23500. Imported from aragem model, gpr from Uniprot
- [PR0101] Isopentenyl_diphosphate + di-trans,poly-cis-Nonaprenyl diphosphate → Diphosphate, Pyrophosphate + di-trans,poly-cis-Decaprenyl diphosphate in the chloroplast. ditrans,hexacis-nonaprenyl-diphosphate:isopentenyl-diphosphate nonaprenylcistransferase, encoded by ATAre_2_3G23530. Imported from aragem model, gpr from Uniprot
- [PR0101] Isopentenyl_diphosphate + di-trans,poly-cis-Nonaprenyl diphosphate → Diphosphate, Pyrophosphate + di-trans,poly-cis-Decaprenyl diphosphate in the chloroplast. ditrans,hexacis-nonaprenyl-diphosphate:isopentenyl-diphosphate nonaprenylcistransferase, encoded by ATAre_2_3G23550. Imported from aragem model, gpr from Uniprot
- [PR0101] Isopentenyl_diphosphate + di-trans,poly-cis-Nonaprenyl diphosphate → Diphosphate, Pyrophosphate + di-trans,poly-cis-Decaprenyl diphosphate in the chloroplast. ditrans,hexacis-nonaprenyl-diphosphate:isopentenyl-diphosphate nonaprenylcistransferase, encoded by ATAre_2_3G37960. Imported from aragem model, gpr from Uniprot
- [PR0101] Isopentenyl_diphosphate + di-trans,poly-cis-Nonaprenyl diphosphate → Diphosphate, Pyrophosphate + di-trans,poly-cis-Decaprenyl diphosphate in the chloroplast. ditrans,hexacis-nonaprenyl-diphosphate:isopentenyl-diphosphate nonaprenylcistransferase, encoded by ATAre_2_4G43630. Imported from aragem model, gpr from Uniprot
- [PR0101] Isopentenyl_diphosphate + di-trans,poly-cis-Octaprenyl diphosphate → Diphosphate, Pyrophosphate + di-trans,poly-cis-Nonaprenyl diphosphate in the chloroplast. ditrans,pentacis-octaprenyl-diphosphate:isopentenyl-diphosphate octaprenylcistransferase, encoded by ATAre_2_3G23500. Imported from aragem model, gpr from Uniprot
- [PR0101] Isopentenyl_diphosphate + di-trans,poly-cis-Octaprenyl diphosphate → Diphosphate, Pyrophosphate + di-trans,poly-cis-Nonaprenyl diphosphate in the chloroplast. ditrans,pentacis-octaprenyl-diphosphate:isopentenyl-diphosphate octaprenylcistransferase, encoded by ATAre_2_3G23530. Imported from aragem model, gpr from Uniprot
- [PR0101] Isopentenyl_diphosphate + di-trans,poly-cis-Octaprenyl diphosphate → Diphosphate, Pyrophosphate + di-trans,poly-cis-Nonaprenyl diphosphate in the chloroplast. ditrans,pentacis-octaprenyl-diphosphate:isopentenyl-diphosphate octaprenylcistransferase, encoded by ATAre_2_3G23550. Imported from aragem model, gpr from Uniprot
- [PR0101] Isopentenyl_diphosphate + di-trans,poly-cis-Octaprenyl diphosphate → Diphosphate, Pyrophosphate + di-trans,poly-cis-Nonaprenyl diphosphate in the chloroplast. ditrans,pentacis-octaprenyl-diphosphate:isopentenyl-diphosphate octaprenylcistransferase, encoded by ATAre_2_3G37960. Imported from aragem model, gpr from Uniprot
- [PR0101] Isopentenyl_diphosphate + di-trans,poly-cis-Octaprenyl diphosphate → Diphosphate, Pyrophosphate + di-trans,poly-cis-Nonaprenyl diphosphate in the chloroplast. ditrans,pentacis-octaprenyl-diphosphate:isopentenyl-diphosphate octaprenylcistransferase, encoded by ATAre_2_4G43630. Imported from aragem model, gpr from Uniprot
- [PR0101] Isopentenyl_diphosphate + di-trans,poly-cis-Heptaprenyl diphosphate → Diphosphate, Pyrophosphate + di-trans,poly-cis-Octaprenyl diphosphate in the chloroplast. ditrans,tetracis-heptaprenyl-diphosphate:isopentenyl-diphosphate heptaprenylcistransferase, encoded by ATAre_2_3G23500. Imported from aragem model, gpr from Uniprot
- [PR0101] Isopentenyl_diphosphate + di-trans,poly-cis-Heptaprenyl diphosphate → Diphosphate, Pyrophosphate + di-trans,poly-cis-Octaprenyl diphosphate in the chloroplast. ditrans,tetracis-heptaprenyl-diphosphate:isopentenyl-diphosphate heptaprenylcistransferase, encoded by ATAre_2_3G23530. Imported from aragem model, gpr from Uniprot
- [PR0101] Isopentenyl_diphosphate + di-trans,poly-cis-Heptaprenyl diphosphate → Diphosphate, Pyrophosphate + di-trans,poly-cis-Octaprenyl diphosphate in the chloroplast. ditrans,tetracis-heptaprenyl-diphosphate:isopentenyl-diphosphate heptaprenylcistransferase, encoded by ATAre_2_3G23550. Imported from aragem model, gpr from Uniprot
- [PR0101] Isopentenyl_diphosphate + di-trans,poly-cis-Heptaprenyl diphosphate → Diphosphate, Pyrophosphate + di-trans,poly-cis-Octaprenyl diphosphate in the chloroplast. ditrans,tetracis-heptaprenyl-diphosphate:isopentenyl-diphosphate heptaprenylcistransferase, encoded by ATAre_2_3G37960. Imported from aragem model, gpr from Uniprot
- [PR0101] Isopentenyl_diphosphate + di-trans,poly-cis-Heptaprenyl diphosphate → Diphosphate, Pyrophosphate + di-trans,poly-cis-Octaprenyl diphosphate in the chloroplast. ditrans,tetracis-heptaprenyl-diphosphate:isopentenyl-diphosphate heptaprenylcistransferase, encoded by ATAre_2_4G43630. Imported from aragem model, gpr from Uniprot
- [PR0101] Isopentenyl_diphosphate + di-trans,poly-cis-Hexaprenyl diphosphate → Diphosphate, Pyrophosphate + di-trans,poly-cis-Heptaprenyl diphosphate in the chloroplast. ditrans,tricis-hexaprenyl-diphosphate:isopentenyl-diphosphate hexaprenylcistransferase, encoded by ATAre_2_3G23500. Imported from aragem model, gpr from Uniprot
- [PR0101] Isopentenyl_diphosphate + di-trans,poly-cis-Hexaprenyl diphosphate → Diphosphate, Pyrophosphate + di-trans,poly-cis-Heptaprenyl diphosphate in the chloroplast. ditrans,tricis-hexaprenyl-diphosphate:isopentenyl-diphosphate hexaprenylcistransferase, encoded by ATAre_2_3G23530. Imported from aragem model, gpr from Uniprot
- [PR0101] Isopentenyl_diphosphate + di-trans,poly-cis-Hexaprenyl diphosphate → Diphosphate, Pyrophosphate + di-trans,poly-cis-Heptaprenyl diphosphate in the chloroplast. ditrans,tricis-hexaprenyl-diphosphate:isopentenyl-diphosphate hexaprenylcistransferase, encoded by ATAre_2_3G23550. Imported from aragem model, gpr from Uniprot
- [PR0101] Isopentenyl_diphosphate + di-trans,poly-cis-Hexaprenyl diphosphate → Diphosphate, Pyrophosphate + di-trans,poly-cis-Heptaprenyl diphosphate in the chloroplast. ditrans,tricis-hexaprenyl-diphosphate:isopentenyl-diphosphate hexaprenylcistransferase, encoded by ATAre_2_3G37960. Imported from aragem model, gpr from Uniprot
- [PR0101] Isopentenyl_diphosphate + di-trans,poly-cis-Hexaprenyl diphosphate → Diphosphate, Pyrophosphate + di-trans,poly-cis-Heptaprenyl diphosphate in the chloroplast. ditrans,tricis-hexaprenyl-diphosphate:isopentenyl-diphosphate hexaprenylcistransferase, encoded by ATAre_2_4G43630. Imported from aragem model, gpr from Uniprot
- [PR0101] Isopentenyl_diphosphate + di-trans,poly-cis-Pentaprenyl diphosphate → Diphosphate, Pyrophosphate + di-trans,poly-cis-Hexaprenyl diphosphate in the chloroplast. ditrans,dicis-pentaprenyl-diphosphate:isopentenyl-diphosphate pentaprenylcistransferase, encoded by ATAre_2_3G23500. Imported from aragem model, gpr from Uniprot
- [PR0101] Isopentenyl_diphosphate + di-trans,poly-cis-Pentaprenyl diphosphate → Diphosphate, Pyrophosphate + di-trans,poly-cis-Hexaprenyl diphosphate in the chloroplast. ditrans,dicis-pentaprenyl-diphosphate:isopentenyl-diphosphate pentaprenylcistransferase, encoded by ATAre_2_3G23530. Imported from aragem model, gpr from Uniprot
- [PR0101] Isopentenyl_diphosphate + di-trans,poly-cis-Pentaprenyl diphosphate → Diphosphate, Pyrophosphate + di-trans,poly-cis-Hexaprenyl diphosphate in the chloroplast. ditrans,dicis-pentaprenyl-diphosphate:isopentenyl-diphosphate pentaprenylcistransferase, encoded by ATAre_2_3G23550. Imported from aragem model, gpr from Uniprot
- [PR0101] Isopentenyl_diphosphate + di-trans,poly-cis-Pentaprenyl diphosphate → Diphosphate, Pyrophosphate + di-trans,poly-cis-Hexaprenyl diphosphate in the chloroplast. ditrans,dicis-pentaprenyl-diphosphate:isopentenyl-diphosphate pentaprenylcistransferase, encoded by ATAre_2_3G37960. Imported from aragem model, gpr from Uniprot
- [PR0101] Isopentenyl_diphosphate + di-trans,poly-cis-Pentaprenyl diphosphate → Diphosphate, Pyrophosphate + di-trans,poly-cis-Hexaprenyl diphosphate in the chloroplast. ditrans,dicis-pentaprenyl-diphosphate:isopentenyl-diphosphate pentaprenylcistransferase, encoded by ATAre_2_4G43630. Imported from aragem model, gpr from Uniprot
- [PR0101] Isopentenyl_diphosphate + trans,trans,cis-Geranylgeranyl diphosphate → Diphosphate, Pyrophosphate + di-trans,poly-cis-Pentaprenyl diphosphate in the chloroplast. trans,trans,cis-geranylgeranyl-diphosphate:isopentenyl-diphosphate geranylgeranylcistransferase;, encoded by ATAre_2_3G23500. Imported from aragem model, gpr from Uniprot
- [PR0101] Isopentenyl_diphosphate + trans,trans,cis-Geranylgeranyl diphosphate → Diphosphate, Pyrophosphate + di-trans,poly-cis-Pentaprenyl diphosphate in the chloroplast. trans,trans,cis-geranylgeranyl-diphosphate:isopentenyl-diphosphate geranylgeranylcistransferase;, encoded by ATAre_2_3G23530. Imported from aragem model, gpr from Uniprot
- [PR0101] Isopentenyl_diphosphate + trans,trans,cis-Geranylgeranyl diphosphate → Diphosphate, Pyrophosphate + di-trans,poly-cis-Pentaprenyl diphosphate in the chloroplast. trans,trans,cis-geranylgeranyl-diphosphate:isopentenyl-diphosphate geranylgeranylcistransferase;, encoded by ATAre_2_3G23550. Imported from aragem model, gpr from Uniprot
- [PR0101] Isopentenyl_diphosphate + trans,trans,cis-Geranylgeranyl diphosphate → Diphosphate, Pyrophosphate + di-trans,poly-cis-Pentaprenyl diphosphate in the chloroplast. trans,trans,cis-geranylgeranyl-diphosphate:isopentenyl-diphosphate geranylgeranylcistransferase;, encoded by ATAre_2_3G37960. Imported from aragem model, gpr from Uniprot
- [PR0101] Isopentenyl_diphosphate + trans,trans,cis-Geranylgeranyl diphosphate → Diphosphate, Pyrophosphate + di-trans,poly-cis-Pentaprenyl diphosphate in the chloroplast. trans,trans,cis-geranylgeranyl-diphosphate:isopentenyl-diphosphate geranylgeranylcistransferase;, encoded by ATAre_2_4G43630. Imported from aragem model, gpr from Uniprot
- 1-Carboxyvinyl carboxyphosphonate → Carboxyphosphonopyruvate in the chloroplast. 1-carboxyvinyl carboxyphosphonate phosphorylmutase, encoded by ATAre_2_1G29660. Evidence and GPR from Uniprot or BRENDA
- Carboxyphosphonopyruvate → 3-(Hydrohydroxyphosphoryl)pyruvate + CO2, carbon dioxide in the chloroplast. carboxyphosphonopyruvate carboxy-lyase, encoded by ATAre_2_1G29660. Evidence and GPR from Uniprot or BRENDA
- Carboxyphosphonopyruvate → 3-(Hydrohydroxyphosphoryl)pyruvate + CO2, carbon dioxide in the chloroplast. carboxyphosphonopyruvate carboxy-lyase, encoded by ATAre_2_1G68750. Evidence and GPR from Uniprot or BRENDA
- 1-Carboxyvinyl carboxyphosphonate → Carboxyphosphonopyruvate in the chloroplast. 1-carboxyvinyl carboxyphosphonate phosphorylmutase, encoded by ATAre_2_1G68750. Evidence and GPR from Uniprot or BRENDA
- Lysine + NAD+ → NADH + H+, proton + (S)-2,3,4,5-Tetrahydropyridine-2-carboxylate + Ammonia in the chloroplast. L-lysine:NAD+ 6-oxidoreductase (deaminating), no gene assigned. Evidence and GPR from Uniprot or BRENDA
- 2 Ascorbate + Violaxanthin → 2 H2O, water + 2 Dehydroascorbate + Zeaxanthin in the chloroplast. violaxanthin:ascorbate oxidoreductase, encoded by ATAre_2_1G17340. Imported from aragem model, gpr from Uniprot
- L-Alanyl-D-glutamate → L-Alanyl-L-glutamate in the chloroplast. L-alanyl-D-glutamate epimerase, no gene assigned. Evidence and GPR from Uniprot or BRENDA
- O2, oxygen + S-Sulfanylglutathione → S-Sulfinatoglutathione in the chloroplast. R11946, no gene assigned. Evidence and GPR from Uniprot or BRENDA
- Glutaredoxin + ROOH → H2O, water + ROH + Glutaredoxin disulfide in the chloroplast. glutaredoxin:hydroperoxide oxidoreductase, encoded by ATAre_2_3G48160. Evidence and GPR from Uniprot or BRENDA
- prot_pool → prot_A0A1I9LMN9 in the chloroplast. usage_prot_A0A1I9LMN9, encoded by At3g55870.
- prot_pool → prot_B9DFU2 in the chloroplast. usage_prot_B9DFU2, encoded by At2g26170.
- prot_pool → prot_G00010 in the chloroplast. usage_prot_G00010, encoded by ATAre_2_1G44510.
- prot_pool → prot_G00014 in the chloroplast. usage_prot_G00014, encoded by ATAre_2_1G69160.
- prot_pool → prot_G00015 in the chloroplast. usage_prot_G00015, encoded by ATAre_2_1G66690.
- prot_pool → prot_G00019 in the chloroplast. usage_prot_G00019, encoded by ATAre_2_1G12040.
- prot_pool → prot_G00020 in the chloroplast. usage_prot_G00020, encoded by ATAre_2_1G19500.
- prot_pool → prot_G00021 in the chloroplast. usage_prot_G00021, encoded by ATAre_2_1G18560.
- prot_pool → prot_G00025 in the chloroplast. usage_prot_G00025, encoded by ATAre_2_1G50490.
- prot_pool → prot_G00030 in the chloroplast. usage_prot_G00030, encoded by ATAre_2_1G59470.
- prot_pool → prot_G00031 in the chloroplast. usage_prot_G00031, encoded by ATAre_2_1G64450.
- prot_pool → prot_G00032 in the chloroplast. usage_prot_G00032, encoded by ATAre_2_1G14430.
- prot_pool → prot_G00033 in the chloroplast. usage_prot_G00033, encoded by ATAre_2_1G38570.
- prot_pool → prot_G00034 in the chloroplast. usage_prot_G00034, encoded by ATAre_2_1G57410.
- prot_pool → prot_G00036 in the chloroplast. usage_prot_G00036, encoded by ATAre_2_1G54250.
- prot_pool → prot_G00038 in the chloroplast. usage_prot_G00038, encoded by ATAre_2_1G63850.
- prot_pool → prot_G00039 in the chloroplast. usage_prot_G00039, encoded by ATAre_2_1G21700.
- prot_pool → prot_G00041 in the chloroplast. usage_prot_G00041, encoded by ATAre_2_1G27050.
- prot_pool → prot_G00042 in the chloroplast. usage_prot_G00042, encoded by ATAre_2_1G42130.
- prot_pool → prot_G00047 in the chloroplast. usage_prot_G00047, encoded by ATAre_2_1G61870.
- prot_pool → prot_G00048 in the chloroplast. usage_prot_G00048, encoded by ATAre_2_1G29660.
- prot_pool → prot_G00051 in the chloroplast. usage_prot_G00051, encoded by ATAre_2_1G22830.
- prot_pool → prot_G00060 in the chloroplast. usage_prot_G00060, encoded by ATAre_2_1G17300.
- prot_pool → prot_G00065 in the chloroplast. usage_prot_G00065, encoded by ATAre_2_1G38750.
- prot_pool → prot_G00072 in the chloroplast. usage_prot_G00072, encoded by ATAre_2_1G62840.
- prot_pool → prot_G00074 in the chloroplast. usage_prot_G00074, encoded by ATAre_2_1G38810.
- prot_pool → prot_G00076 in the chloroplast. usage_prot_G00076, encoded by ATAre_2_1G25780.
- prot_pool → prot_G00080 in the chloroplast. usage_prot_G00080, encoded by ATAre_2_1G17040.
- prot_pool → prot_G00087 in the chloroplast. usage_prot_G00087, encoded by ATAre_2_1G30620.
- prot_pool → prot_G00089 in the chloroplast. usage_prot_G00089, encoded by ATAre_2_1G10090.
- prot_pool → prot_G00098 in the chloroplast. usage_prot_G00098, encoded by ATAre_2_1G41260.
- prot_pool → prot_G00113 in the chloroplast. usage_prot_G00113, encoded by ATAre_2_1G72210.
- prot_pool → prot_G00115 in the chloroplast. usage_prot_G00115, encoded by ATAre_2_1G51920.
- prot_pool → prot_G00116 in the chloroplast. usage_prot_G00116, encoded by ATAre_2_1G36470.
- prot_pool → prot_G00120 in the chloroplast. usage_prot_G00120, encoded by ATAre_2_1G66330.
- prot_pool → prot_G00121 in the chloroplast. usage_prot_G00121, encoded by ATAre_2_1G37710.
- prot_pool → prot_G00131 in the chloroplast. usage_prot_G00131, encoded by ATAre_2_1G24660.
- prot_pool → prot_G00132 in the chloroplast. usage_prot_G00132, encoded by ATAre_2_1G57740.
- prot_pool → prot_G00133 in the chloroplast. usage_prot_G00133, encoded by ATAre_2_1G24940.
- prot_pool → prot_G00138 in the chloroplast. usage_prot_G00138, encoded by ATAre_2_1G14920.
- prot_pool → prot_G00142 in the chloroplast. usage_prot_G00142, encoded by ATAre_2_1G67110.
- prot_pool → prot_G00149 in the chloroplast. usage_prot_G00149, encoded by ATAre_2_1G37740.
- prot_pool → prot_G00151 in the chloroplast. usage_prot_G00151, encoded by ATAre_2_1G12490.
- prot_pool → prot_G00152 in the chloroplast. usage_prot_G00152, encoded by ATAre_2_1G37730.
- prot_pool → prot_G00158 in the chloroplast. usage_prot_G00158, encoded by ATAre_2_1G72240.
- prot_pool → prot_G00164 in the chloroplast. usage_prot_G00164, encoded by ATAre_2_1G70700.
- prot_pool → prot_G00170 in the chloroplast. usage_prot_G00170, encoded by ATAre_2_1G31790.
- prot_pool → prot_G00177 in the chloroplast. usage_prot_G00177, encoded by ATAre_2_1G66530.
- prot_pool → prot_G00178 in the chloroplast. usage_prot_G00178, encoded by ATAre_2_1G49870.
- prot_pool → prot_G00181 in the chloroplast. usage_prot_G00181, encoded by ATAre_2_1G70050.
- prot_pool → prot_G00183 in the chloroplast. usage_prot_G00183, encoded by ATAre_2_1G18160.
- prot_pool → prot_G00188 in the chloroplast. usage_prot_G00188, encoded by ATAre_2_1G42390.
- prot_pool → prot_G00190 in the chloroplast. usage_prot_G00190, encoded by ATAre_2_1G71160.
- prot_pool → prot_G00192 in the chloroplast. usage_prot_G00192, encoded by ATAre_2_1G36060.
- prot_pool → prot_G00195 in the chloroplast. usage_prot_G00195, encoded by ATAre_2_1G27260.
- prot_pool → prot_G00205 in the chloroplast. usage_prot_G00205, encoded by ATAre_2_1G26330.
- prot_pool → prot_G00209 in the chloroplast. usage_prot_G00209, encoded by ATAre_2_1G24380.
- prot_pool → prot_G00211 in the chloroplast. usage_prot_G00211, encoded by ATAre_2_1G59330.
- prot_pool → prot_G00212 in the chloroplast. usage_prot_G00212, encoded by ATAre_2_1G59750.
- prot_pool → prot_G00217 in the chloroplast. usage_prot_G00217, encoded by ATAre_2_1G28380.
- prot_pool → prot_G00223 in the chloroplast. usage_prot_G00223, encoded by ATAre_2_1G15470.
- prot_pool → prot_G00224 in the chloroplast. usage_prot_G00224, encoded by ATAre_2_1G64710.
- prot_pool → prot_G00229 in the chloroplast. usage_prot_G00229, encoded by ATAre_2_1G45660.
- prot_pool → prot_G00230 in the chloroplast. usage_prot_G00230, encoded by ATAre_2_1G40350.
- prot_pool → prot_G00233 in the chloroplast. usage_prot_G00233, encoded by ATAre_2_1G40730.
- prot_pool → prot_G00236 in the chloroplast. usage_prot_G00236, encoded by ATAre_2_1G55090.
- prot_pool → prot_G00238 in the chloroplast. usage_prot_G00238, encoded by ATAre_2_1G40710.
- prot_pool → prot_G00240 in the chloroplast. usage_prot_G00240, encoded by ATAre_2_1G37830.
- prot_pool → prot_G00242 in the chloroplast. usage_prot_G00242, encoded by ATAre_2_1G60490.
- prot_pool → prot_G00255 in the chloroplast. usage_prot_G00255, encoded by ATAre_2_1G32910.
- prot_pool → prot_G00258 in the chloroplast. usage_prot_G00258, encoded by ATAre_2_1G36680.
- prot_pool → prot_G00259 in the chloroplast. usage_prot_G00259, encoded by ATAre_2_1G38440.
- prot_pool → prot_G00261 in the chloroplast. usage_prot_G00261, encoded by ATAre_2_1G72030.
- prot_pool → prot_G00263 in the chloroplast. usage_prot_G00263, encoded by ATAre_2_1G38430.
- prot_pool → prot_G00267 in the chloroplast. usage_prot_G00267, encoded by ATAre_2_1G32340.
- prot_pool → prot_G00273 in the chloroplast. usage_prot_G00273, encoded by ATAre_2_1G41770.
- prot_pool → prot_G00274 in the chloroplast. usage_prot_G00274, encoded by ATAre_2_1G59930.
- prot_pool → prot_G00279 in the chloroplast. usage_prot_G00279, encoded by ATAre_2_1G12360.
- prot_pool → prot_G00284 in the chloroplast. usage_prot_G00284, encoded by ATAre_2_1G31510.
- prot_pool → prot_G00287 in the chloroplast. usage_prot_G00287, encoded by ATAre_2_1G68750.
- prot_pool → prot_G00295 in the chloroplast. usage_prot_G00295, encoded by ATAre_2_1G49090.
- prot_pool → prot_G00298 in the chloroplast. usage_prot_G00298, encoded by ATAre_2_1G19630.
- prot_pool → prot_G00299 in the chloroplast. usage_prot_G00299, encoded by ATAre_2_1G47350.
- prot_pool → prot_G00304 in the chloroplast. usage_prot_G00304, encoded by ATAre_2_1G26460.
- prot_pool → prot_G00309 in the chloroplast. usage_prot_G00309, encoded by ATAre_2_1G69730.
- prot_pool → prot_G00311 in the chloroplast. usage_prot_G00311, encoded by ATAre_2_1G32420.
- prot_pool → prot_G00316 in the chloroplast. usage_prot_G00316, encoded by ATAre_2_1G65870.
- prot_pool → prot_G00319 in the chloroplast. usage_prot_G00319, encoded by ATAre_2_1G56370.
- prot_pool → prot_G00322 in the chloroplast. usage_prot_G00322, encoded by ATAre_2_1G17340.
- prot_pool → prot_G00324 in the chloroplast. usage_prot_G00324, encoded by ATAre_2_1G50680.
- prot_pool → prot_G00330 in the chloroplast. usage_prot_G00330, encoded by ATAre_2_1G39140.
- prot_pool → prot_G00336 in the chloroplast. usage_prot_G00336, encoded by ATAre_2_1G45610.
- prot_pool → prot_G00338 in the chloroplast. usage_prot_G00338, encoded by ATAre_2_1G17310.
- prot_pool → prot_G00340 in the chloroplast. usage_prot_G00340, encoded by ATAre_2_1G17160.
- prot_pool → prot_G00344 in the chloroplast. usage_prot_G00344, encoded by ATAre_2_1G65880.
- prot_pool → prot_G00346 in the chloroplast. usage_prot_G00346, encoded by ATAre_2_1G15250.
- prot_pool → prot_G00349 in the chloroplast. usage_prot_G00349, encoded by ATAre_2_1G42410.
- prot_pool → prot_G00350 in the chloroplast. usage_prot_G00350, encoded by ATAre_2_1G17280.
- prot_pool → prot_G00356 in the chloroplast. usage_prot_G00356, encoded by ATAre_2_1G50420.
- prot_pool → prot_G00357 in the chloroplast. usage_prot_G00357, encoded by ATAre_2_1G30400.
- prot_pool → prot_G00358 in the chloroplast. usage_prot_G00358, encoded by ATAre_2_1G56340.
- prot_pool → prot_G00362 in the chloroplast. usage_prot_G00362, encoded by ATAre_2_1G61950.
- prot_pool → prot_G00364 in the chloroplast. usage_prot_G00364, encoded by ATAre_2_1G28190.
- prot_pool → prot_G00368 in the chloroplast. usage_prot_G00368, encoded by ATAre_2_1G52110.
- prot_pool → prot_G00374 in the chloroplast. usage_prot_G00374, encoded by ATAre_2_1G58710.
- prot_pool → prot_G00377 in the chloroplast. usage_prot_G00377, encoded by ATAre_2_1G54660.
- prot_pool → prot_G00380 in the chloroplast. usage_prot_G00380, encoded by ATAre_2_1G36910.
- prot_pool → prot_G00385 in the chloroplast. usage_prot_G00385, encoded by ATAre_2_1G18620.
- prot_pool → prot_G00391 in the chloroplast. usage_prot_G00391, encoded by ATAre_2_1G44520.
- prot_pool → prot_G00405 in the chloroplast. usage_prot_G00405, encoded by ATAre_2_2G21950.
- prot_pool → prot_G00406 in the chloroplast. usage_prot_G00406, encoded by ATAre_2_2G16110.
- prot_pool → prot_G00407 in the chloroplast. usage_prot_G00407, encoded by ATAre_2_2G25890.
- prot_pool → prot_G00410 in the chloroplast. usage_prot_G00410, encoded by ATAre_2_2G20520.
- prot_pool → prot_G00425 in the chloroplast. usage_prot_G00425, encoded by ATAre_2_2G46420.
- prot_pool → prot_G00426 in the chloroplast. usage_prot_G00426, encoded by ATAre_2_2G18910.
- prot_pool → prot_G00427 in the chloroplast. usage_prot_G00427, encoded by ATAre_2_2G21200.
- prot_pool → prot_G00431 in the chloroplast. usage_prot_G00431, encoded by ATAre_2_2G43950.
- prot_pool → prot_G00433 in the chloroplast. usage_prot_G00433, encoded by ATAre_2_2G37860.
- prot_pool → prot_G00438 in the chloroplast. usage_prot_G00438, encoded by ATAre_2_2G17340.
- prot_pool → prot_G00439 in the chloroplast. usage_prot_G00439, encoded by ATAre_2_2G43320.
- prot_pool → prot_G00443 in the chloroplast. usage_prot_G00443, encoded by ATAre_2_2G22110.
- prot_pool → prot_G00444 in the chloroplast. usage_prot_G00444, encoded by ATAre_2_2G40880.
- prot_pool → prot_G00446 in the chloroplast. usage_prot_G00446, encoded by ATAre_2_2G19810.
- prot_pool → prot_G00447 in the chloroplast. usage_prot_G00447, encoded by ATAre_2_2G22520.
- prot_pool → prot_G00450 in the chloroplast. usage_prot_G00450, encoded by ATAre_2_2G41940.
- prot_pool → prot_G00453 in the chloroplast. usage_prot_G00453, encoded by ATAre_2_2G44220.
- prot_pool → prot_G00454 in the chloroplast. usage_prot_G00454, encoded by ATAre_2_2G38040.
- prot_pool → prot_G00456 in the chloroplast. usage_prot_G00456, encoded by ATAre_2_2G21420.
- prot_pool → prot_G00458 in the chloroplast. usage_prot_G00458, encoded by ATAre_2_2G21030.
- prot_pool → prot_G00462 in the chloroplast. usage_prot_G00462, encoded by ATAre_2_2G40470.
- prot_pool → prot_G00463 in the chloroplast. usage_prot_G00463, encoded by ATAre_2_2G36840.
- prot_pool → prot_G00471 in the chloroplast. usage_prot_G00471, encoded by ATAre_2_2G18600.
- prot_pool → prot_G00472 in the chloroplast. usage_prot_G00472, encoded by ATAre_2_2G33490.
- prot_pool → prot_G00489 in the chloroplast. usage_prot_G00489, encoded by ATAre_2_2G28640.
- prot_pool → prot_G00490 in the chloroplast. usage_prot_G00490, encoded by ATAre_2_2G13680.
- prot_pool → prot_G00491 in the chloroplast. usage_prot_G00491, encoded by ATAre_2_2G14030.
- prot_pool → prot_G00492 in the chloroplast. usage_prot_G00492, encoded by ATAre_2_2G17660.
- prot_pool → prot_G00501 in the chloroplast. usage_prot_G00501, encoded by ATAre_2_2G42570.
- prot_pool → prot_G00503 in the chloroplast. usage_prot_G00503, encoded by ATAre_2_2G20080.
- prot_pool → prot_G00505 in the chloroplast. usage_prot_G00505, encoded by ATAre_2_2G29860.
- prot_pool → prot_G00511 in the chloroplast. usage_prot_G00511, encoded by ATAre_2_2G40050.
- prot_pool → prot_G00512 in the chloroplast. usage_prot_G00512, encoded by ATAre_2_2G29500.
- prot_pool → prot_G00513 in the chloroplast. usage_prot_G00513, encoded by ATAre_2_2G33930.
- prot_pool → prot_G00519 in the chloroplast. usage_prot_G00519, encoded by ATAre_2_2G44090.
- prot_pool → prot_G00527 in the chloroplast. usage_prot_G00527, encoded by ATAre_2_2G42530.
- prot_pool → prot_G00531 in the chloroplast. usage_prot_G00531, encoded by ATAre_2_2G30090.
- prot_pool → prot_G00548 in the chloroplast. usage_prot_G00548, encoded by ATAre_2_2G36500.
- prot_pool → prot_G00552 in the chloroplast. usage_prot_G00552, encoded by ATAre_2_2G24420.
- prot_pool → prot_G00557 in the chloroplast. usage_prot_G00557, encoded by ATAre_2_2G45530.